Monoterpenoid biosynthesis in Chlamydia psittaci
Subsystem of 83554.74 (emmamglass/PATHGENN), a genome-scale metabolic model of Chlamydia psittaci. It holds 3 reactions and 1 gene.
The model file names no subsystems; reactions are grouped by the subsystem or pathway that their identifiers have in BiGG, VMH, KEGG or MetaCyc, so a group may be only a fragment of its pathway.

1. (-)-Limonene,NADPH:oxygen oxidoreductase (6-hydroxylating) (rxn01786_c), EC 1.14.13.48
   O2 + Limonene + NADPH + H+ → (-)-trans-Carveol + H2O + NADP  (cytosol)
   Genes: ag:AAC25032

2. Carveol Dehydrogenase (rxn19263_c), EC 1.1.1.243
   NADP + (-)-trans-Carveol ⇌ Carvol + NADPH + H+  (cytosol)
   Genes: ag:AAC25032

3. (-)-Limonene,NADPH:oxygen oxidoreductase (7-hydroxylating) (rxn01788_c), EC 1.14.13.49
   NADPH + O2 + H+ + Limonene → Perillyl alcohol + H2O + NADP  (cytosol)
   Genes: ag:AAC25032